Glycerolipid metabolism in Citrobacter amalonaticus
Subsystem of 35703.153 (emmamglass/ProbioticsAndWomensHealth), a genome-scale metabolic model of Citrobacter amalonaticus. It holds 5 reactions and 10 genes.
The model file names no subsystems; reactions are grouped by the subsystem or pathway that their identifiers have in BiGG, VMH, KEGG or MetaCyc, so a group may be only a fragment of its pathway.
The model names genes by KEGG entries, such as emi:Emin_0565. These are probably homologs, not this organism's own genes.

1. Phosphatidylglycerol:Membrane-Derived-Oligosaccharide-D-Glucose Glycerophosphotransferase (rxn06850_c), EC 2.7.8.20
   Phosphatidylglycerol + Diglucosyl-diacylglycerol <=> Glycerophosphoglycoglycerolipid + 1,2-Diacyl-sn-glycerol  (cytosol)
   Genes: emi:Emin_0565 or tum:CBW65_10910 or mph:MLP_15650

2. ATP:1,2-diacylglycerol 3-phosphotransferase (rxn06139_c), EC 2.7.1.107
   ATP + 1,2-Diacyl-sn-glycerol <=> ADP + H+ + 1,2-diacyl-sn-glycerol 3-phosphate  (cytosol)
   Genes: caf:AL524_05085 or pswu:SY83_02380

3. Monoacylglycerol Acylhydrolase (rxn15667_c), EC 3.1.1.23, 3.1.1.79
   Glyceride + H2O <=> Carboxylic acid + H+ + Glycerol  (cytosol)
   Genes: rhw:BFN03_00240 or ptx:ABW99_11050

4. Glycerol:Nad+ 2-Oxidoreductase (rxn00762_c), EC 1.1.1.6
   NAD + Glycerol <=> NADH + H+ + Glycerone  (cytosol)
   Genes: caf:AL524_04465

5. ATP:glycerol 3-phosphotransferase (rxn00615_c), EC 2.7.1.30
   ATP + Glycerol <=> ADP + H+ + Glycerol-3-phosphate  (cytosol)
   Genes: caf:AL524_04360 or cir:C2U53_16450

Genes: emi:Emin_0565, tum:CBW65_10910, mph:MLP_15650, caf:AL524_05085, pswu:SY83_02380, caf:AL524_04465, rhw:BFN03_00240, ptx:ABW99_11050, caf:AL524_04360, cir:C2U53_16450